One subsystem of KBase model GCF_000092785.1, a genome-scale metabolic model of Waddlia chondrophila WSU 86-1044: 18 reactions and 3 genes.
The model file names no subsystems; reactions are grouped by the subsystem or pathway that their identifiers have in BiGG, VMH, KEGG or MetaCyc, so a group may be only a fragment of its pathway.

reaction | equation | compartment | EC | gene rule | PMID
(S)-3-Hydroxyhexadecanoyl-CoA:NAD+ oxidoreductase | NAD + (S)-3-Hydroxyhexadecanoyl-CoA <=> NADH + H+ + 3-Oxopalmitoyl-CoA | cytosol | 1.1.1.211, 1.1.1.35 | WCW_RS06155 | -
myristoyl-CoA:acetylCoA C-myristoyltransferase | Acetyl-CoA + Myristoyl-CoA <=> CoA + 3-Oxopalmitoyl-CoA | cytosol | 2.3.1.155, 2.3.1.16 | WCW_RS06160 | -
Hexanoyl-CoA:acetyl-CoA C-acyltransferase | Acetyl-CoA + Hexanoyl-CoA <=> CoA + 3-Oxooctanoyl-CoA | cytosol | 2.3.1.16 | WCW_RS06160 | -
(S)-Hydroxyoctanoyl-CoA:NAD+ oxidoreductase | NAD + (S)-Hydroxyoctanoyl-CoA <=> NADH + H+ + 3-Oxooctanoyl-CoA | cytosol | 1.1.1.211, 1.1.1.35 | WCW_RS06155 | -
(S)-Hydroxydecanoyl-CoA hydro-lyase | (S)-Hydroxydecanoyl-CoA <=> H2O + (2E)-Decenoyl-CoA | cytosol | 4.2.1.17, 4.2.1.74 | WCW_RS02175 and WCW_RS06155 | -
(S)-3-Hydroxydodecanoyl-CoA hydro-lyase | (S)-3-Hydroxydodecanoyl-CoA <=> H2O + (2E)-Dodecenoyl-CoA | cytosol | 4.2.1.17, 4.2.1.74 | WCW_RS02175 and WCW_RS06155 | -
(S)-3-Hydroxytetradecanoyl-CoA:NAD+ oxidoreductase | NAD + (S)-3-Hydroxytetradecanoyl-CoA <=> NADH + H+ + 3-Oxotetradecanoyl-CoA | cytosol | 1.1.1.211, 1.1.1.35 | WCW_RS06155 | -
Lauroyl-CoA:acetyl-CoA C-acyltransferase | Acetyl-CoA + Lauroyl-CoA <=> CoA + 3-Oxotetradecanoyl-CoA | cytosol | 2.3.1.16 | WCW_RS06160 | -
(S)-3-Hydroxyhexadecanoyl-CoA hydro-lyase | (S)-3-Hydroxyhexadecanoyl-CoA <=> H2O + (2E)-Hexadecenoyl-CoA | cytosol | 4.2.1.17, 4.2.1.74 | WCW_RS02175 and WCW_RS06155 | -
(S)-Hydroxydecanoyl-CoA:NAD+ oxidoreductase | NAD + (S)-Hydroxydecanoyl-CoA <=> NADH + H+ + 3-Oxodecanoyl-CoA | cytosol | 1.1.1.211, 1.1.1.35 | WCW_RS06155 | -
Octanoyl-CoA:acetyl-CoA C-acyltransferase | Acetyl-CoA + Octanoyl-CoA <=> CoA + 3-Oxodecanoyl-CoA | cytosol | 2.3.1.16 | WCW_RS06160 | -
(S)-Hydroxyoctanoyl-CoA hydro-lyase | (S)-Hydroxyoctanoyl-CoA <=> H2O + (2E)-Octenoyl-CoA | cytosol | 4.2.1.17, 4.2.1.74 | WCW_RS02175 and WCW_RS06155 | -
Decanoyl-CoA:acetyl-CoA C-acyltransferase | Acetyl-CoA + Decanoyl-CoA <=> CoA + 3-Oxododecanoyl-CoA | cytosol | 2.3.1.16 | WCW_RS06160 | -
(S)-3-Hydroxydodecanoyl-CoA:NAD+ oxidoreductase | NAD + (S)-3-Hydroxydodecanoyl-CoA <=> NADH + H+ + 3-Oxododecanoyl-CoA | cytosol | 1.1.1.211, 1.1.1.35 | WCW_RS06155 | -
(S)-Hydroxyhexanoyl-CoA:NAD+ oxidoreductase | NAD + (S)-Hydroxyhexanoyl-CoA <=> NADH + H+ + 3-Oxohexanoyl-CoA | cytosol | 1.1.1.211, 1.1.1.35 | WCW_RS06155 | -
butanoyl-CoA:acetyl-CoA C-butanoyltransferase | Acetyl-CoA + Butyryl-CoA <=> CoA + 3-Oxohexanoyl-CoA | cytosol | 2.3.1.16, 2.3.1.9 | WCW_RS06160 or WCW_RS06160 | -
(S)-3-Hydroxytetradecanoyl-CoA hydro-lyase | (S)-3-Hydroxytetradecanoyl-CoA <=> H2O + (2E)-Tetradecenoyl-CoA | cytosol | 4.2.1.17, 4.2.1.74 | WCW_RS02175 and WCW_RS06155 | -
(S)-Hydroxyhexanoyl-CoA hydro-lyase | (S)-Hydroxyhexanoyl-CoA => H2O + (2E)-Hexenoyl-CoA | cytosol | 4.2.1.-, 4.2.1.17, 4.2.1.74 | - | -

Genes: WCW_RS06155, WCW_RS06160, WCW_RS02175

Subsystem: Fatty acid elongation